SRR9274774.asm1 (Gibbons-Lab/2021_microbiome_course_data): Inorganic Ion Transport and Metabolism
Organism: an organism or community that the file does not name
37 reactions and 41 genes.
The model file names no subsystems; reactions are grouped by the subsystem or pathway that their identifiers have in BiGG, VMH, KEGG or MetaCyc, so a group may be only a fragment of its pathway.

reaction | equation | compartment | EC | gene rule | PMID
Copper (Cu+2) ABC transporter (periplasm) | ATP [cytosol] + Copper [cytosol] + H2O [cytosol] -> ADP [cytosol] + Copper [periplasm] + H+ [cytosol] + Phosphate [cytosol] | several | 3.6.3.4 | k141_45_64 or k141_52_12 | -
Iron (II) transport via ABC system (periplasm) | ATP [cytosol] + Fe2+ [periplasm] + H2O [cytosol] -> ADP [cytosol] + Fe2+ [cytosol] + H+ [cytosol] + Phosphate [cytosol] | several | - | k141_35_383 or (k141_41_16 and k141_41_17) | -
Iron (II) transport in via proton symport (periplasm) | Fe2+ [periplasm] + H+ [periplasm] -> Fe2+ [cytosol] + H+ [cytosol] | several | - | k141_39_7 | -
Fe-enterobactin transport via ABC system (periplasm) | ATP [cytosol] + Fe-enterobactin [periplasm] + H2O [cytosol] -> ADP [cytosol] + Fe-enterobactin [cytosol] + H+ [cytosol] + Phosphate [cytosol] | several | 3.6.3.34 | - | -
Fe-enterobactin reduction via nadph | 2 Fe-enterobactin + NADPH -> 2 Enterochelin + 2 Fe2+ + H+ + NADP+ | cytosol | - | - | -
Enterochelin transport (secretion periplasm) | Enterochelin [periplasm] + H+ [periplasm] -> Enterochelin [extracellular space] + H+ [cytosol] | several | - | - | -
Ferroxidase | 4 Fe2+ + 4 H+ + O2 -> 4 Iron (Fe3+) + 2 H2O | periplasm | 1.16.3.1 | - | -
Iron (III) transport via ABC system (periplasm to cytoplasm) | ATP [cytosol] + Iron (Fe3+) [periplasm] + H2O [cytosol] -> ADP [cytosol] + Iron (Fe3+) [cytosol] + H+ [cytosol] + Phosphate [cytosol] | several | 3.6.3.30 | k141_24_67 or (k141_24_67 and k141_35_154) | -
Mercury (Hg+2) ABC transporter (periplasm) | ATP [cytosol] + H2O [cytosol] + Mercury charged 2 [cytosol] -> ADP [cytosol] + H+ [cytosol] + Mercury charged 2 [periplasm] + Phosphate [cytosol] | several | - | k141_45_64 or k141_52_12 | -
Magnesium (Mg+2) ABC transporter (ubtake, periplasm) | ATP [cytosol] + H2O [cytosol] + Magnesium [periplasm] -> ADP [cytosol] + H+ [cytosol] + Magnesium [cytosol] + Phosphate [cytosol] | several | 3.6.3.2 | k141_24_137 or k141_49_36 | -
Sodium proton antiporter (H:NA is 2) (periplasm) | 2 H+ [periplasm] + Sodium [cytosol] -> 2 H+ [cytosol] + Sodium [periplasm] | several | - | k141_35_342 | -
Sodium transport out via proton antiport (cytoplasm to periplasm) | H+ [periplasm] + Sodium [cytosol] -> H+ [cytosol] + Sodium [periplasm] | several | - | k141_11_2 or k141_49_39 | -
Ammonia reversible transport (periplasm) | Ammonium [periplasm] <-> Ammonium [cytosol] | several | - | k141_11_3 (can also be spontaneous) | -
O2 transport via diffusion (periplasm) | O2 [periplasm] <-> O2 [cytosol] | several | - | none (spontaneous) | -
Phosphate transport via ABC system (uptake, periplasm) | ATP [cytosol] + H2O [cytosol] + Phosphate [periplasm] -> ADP [cytosol] + H+ [cytosol] + 2 Phosphate [cytosol] | several | 3.6.3.27 | (k141_35_27 and k141_35_29) or (k141_35_27 and k141_35_28 and k141_35_29) or (k141_35_26 and k141_35_27 and k141_35_28 and k141_35_29) | -
Salmochelin S4 Fe III transport via ABC system periplasm | ATP [cytosol] + H2O [cytosol] + Salmochelin-S4-Fe-III [periplasm] -> ADP [cytosol] + H+ [cytosol] + Phosphate [cytosol] + Salmochelin-S4-Fe-III [cytosol] | several | - | - | -
Salmochelin S4 Fe III reduction Fe III unloading | Reduced FMN + 2 Salmochelin-S4-Fe-III -> 2 Fe2+ + FMN C17H19N4O9P + 4 H+ + 2 Salmochelin-S4 | cytosol | - | - | -
Salmochelin S4 transport secretion periplasm | H+ [periplasm] + Salmochelin-S4 [periplasm] -> H+ [cytosol] + Salmochelin-S4 [extracellular space] | several | - | - | -
Thiosulfate transport via ABC system (periplasm) | ATP [cytosol] + H2O [cytosol] + Thiosulfate [periplasm] -> ADP [cytosol] + H+ [cytosol] + Phosphate [cytosol] + Thiosulfate [cytosol] | several | 3.6.3.25 | k141_11_82 or k141_35_210 or k141_41_113 or k141_41_17 or k141_57_89 or (k141_16_10 and k141_24_67) | -
Cadmium (Cd+2) ABC transporter (periplasm) | ATP [cytosol] + Cadmium [cytosol] + H2O [cytosol] -> ADP [cytosol] + Cadmium [periplasm] + H+ [cytosol] + Phosphate [cytosol] | several | 3.6.3.3, 3.6.3.46 | k141_45_64 or k141_52_12 | -
Cadmium (+2) transport in via permease (no H+) | Cadmium [periplasm] -> Cadmium [cytosol] | several | - | - | -
Cadmium (Cd+2) transport out via proton antiport (periplasm) | Cadmium [cytosol] + H+ [periplasm] -> Cadmium [periplasm] + H+ [cytosol] | several | - | k141_24_74 | -
Chloride transport out via proton antiport (2:1) (periplasm) | 2 Chloride [cytosol] + H+ [periplasm] -> 2 Chloride [periplasm] + H+ [cytosol] | several | - | k141_45_53 or k141_49_24 | -
Chloride ion transport in via diffusion (periplasm) | Chloride [periplasm] -> Chloride [cytosol] | several | - | k141_45_53 | -
Cobalt (Co+2) ABC transporter (periplasm) | ATP [cytosol] + Co2+ [cytosol] + H2O [cytosol] -> ADP [cytosol] + Co2+ [periplasm] + H+ [cytosol] + Phosphate [cytosol] | several | - | k141_45_64 or k141_52_12 or (k141_11_106 and k141_57_22) | -
Cobalt II transport via ABC system periplasm I | ATP [cytosol] + Co2+ [periplasm] + H2O [cytosol] -> ADP [cytosol] + Co2+ [cytosol] + H+ [cytosol] + Phosphate [cytosol] | several | - | k141_35_352 or (k141_11_106 and k141_57_22) | -
Cobalt (Co+2) transport out via proton antiport (periplasm) | Co2+ [cytosol] + H+ [periplasm] -> Co2+ [periplasm] + H+ [cytosol] | several | - | k141_24_74 | -
Potassium transport in via proton symport (periplasm) | H+ [periplasm] + Potassium [periplasm] -> H+ [cytosol] + Potassium [cytosol] | several | - | k141_50_6 or k141_57_17 | -
Potassium transport out via proton antiport (periplasm) | H+ [periplasm] + Potassium [cytosol] -> H+ [cytosol] + Potassium [periplasm] | several | - | k141_11_2 | -
Manganese (Mn+2) transport out via proton antiport (periplasm) | H+ [periplasm] + Manganese [cytosol] -> H+ [cytosol] + Manganese [periplasm] | several | - | k141_24_74 | -
Manganese Mn2 transport via ABC system periplasm | ATP [cytosol] + H2O [cytosol] + Manganese [periplasm] -> ADP [cytosol] + H+ [cytosol] + Manganese [cytosol] + Phosphate [cytosol] | several | 3.6.3.35 | k141_11_106 or k141_41_17 or (k141_41_16 and k141_41_17) | -
Nickle (Ni+2) ABC transporter (periplasm) | ATP [cytosol] + H2O [cytosol] + Nickel [cytosol] -> ADP [cytosol] + H+ [cytosol] + Nickel [periplasm] + Phosphate [cytosol] | several | 3.6.3.24 | k141_35_228 or k141_41_142 or k141_45_64 or k141_52_12 | -
Nickel transport via ABC system (uptake, periplasm) | ATP [cytosol] + H2O [cytosol] + Nickel [periplasm] -> ADP [cytosol] + H+ [cytosol] + Nickel [cytosol] + Phosphate [cytosol] | several | 3.6.3.24 | k141_24_128 or k141_24_137 or k141_35_352 or (k141_11_106 and k141_57_22) or (k141_24_130 and k141_24_96) or (k141_35_226 and k141_35_227) or (k141_24_130 and k141_24_96 and k141_41_96) or (k141_24_130 and k141_35_225 and k141_35_226 and k141_35_228 and k141_41_142) | -
Nickle (Ni+2) transport out via proton antiport (periplasm) | H+ [periplasm] + Nickel [cytosol] -> H+ [cytosol] + Nickel [periplasm] | several | - | k141_24_74 | -
Zinc (Zn+2) ABC transporter, efflux (periplasm) | ATP [cytosol] + H2O [cytosol] + Zinc [cytosol] -> ADP [cytosol] + H+ [cytosol] + Phosphate [cytosol] + Zinc [periplasm] | several | 3.6.3.5 | k141_45_64 or k141_52_12 | -
Zinc (Zn+2) transport via ABC system (periplasm) | ATP [cytosol] + H2O [cytosol] + Zinc [periplasm] -> ADP [cytosol] + H+ [cytosol] + Phosphate [cytosol] + Zinc [cytosol] | several | 3.6.3.5 | k141_41_157 or k141_41_17 | -
Zinc (Zn+2) transport out via proton antiport (periplasm) | H+ [periplasm] + Zinc [cytosol] -> H+ [cytosol] + Zinc [periplasm] | several | - | k141_24_74 | -